Valine, Leucine and Isoleucine Metabolism in Pseudomonas aeruginosa UCBPP-PA14
Subsystem of Pseudomonas aeruginosa UCBPP-PA14 (sidrho/Capstone-modeling), a genome-scale metabolic model of Pseudomonas aeruginosa UCBPP-PA14. It holds 13 reactions and 7 genes.

1. (R)-2-Methylmalate hydro-lyase, EC 4.2.1.35
   D-Citramalate -> H2O + Citraconate  (default)
   Genes: leuC [PA14_23750] and leuD [PA14_23760]

2. 2-methylmaleate hydratase, EC 4.2.1.35
   H2O + Citraconate -> D-erythro-3-Methylmalate  (default)
   Genes: leuC [PA14_23750] and leuD [PA14_23760]

3. (2R,3S)-3-methylmalate:NAD+ oxidoreductase, EC 1.1.1.85
   NAD + D-erythro-3-Methylmalate -> NADH + CO2 + 2-Oxobutyrate  (default)
   Genes: leuB [PA14_23790]

4. 3-isopropylmalate dehydrogenase, EC 1.1.1.85
   NAD + 3-Isopropylmalate <-> NADH + H+ + 2-isopropyl-3-oxosuccinate  (default)
   Genes: leuB [PA14_23790]

5. 2-Oxo-4-methyl-3-carboxypentanoate decarboxylation, EC 1.1.1.85
   2-isopropyl-3-oxosuccinate + H+ -> CO2 + 4MOP  (default)

6. L-leucine:NAD+ oxidoreductase(deaminating), EC 1.4.1.9
   H2O + NAD + L-Leucine <-> NADH + NH3 + H+ + 4MOP  (default)
   Genes: ldh [PA14_19870]

7. (S)-2-Aceto-2-hydroxybutanoate:NADP+ oxidoreductase (isomerizing), EC 1.1.1.86
   2-Aceto-2-hydroxybutanoate <-> (R)-3-Hydroxy-3-methyl-2-oxopentanoate  (default)
   Genes: ilvC [PA14_62130]

8. (R)-2,3-Dihydroxy-3-methylpentanoate:NADP+ oxidoreductase (isomerizing), EC 1.1.1.86
   NADPH + H+ + (R)-3-Hydroxy-3-methyl-2-oxopentanoate <-> NADP + 2,3-Dihydroxy-3-methylvalerate  (default)
   Genes: ilvC [PA14_62130]

9. Dihydroxy-acid dehydratase (2,3-dihydroxy-3-methylpentanoate), EC 4.2.1.9
   2,3-Dihydroxy-3-methylvalerate -> H2O + 3MOP  (default)
   Genes: ilvD [PA14_04630]

10. 2-Acetolactate methylmutase, EC 1.1.1.86
   ALCTT <-> 2-Oxo-3-hydroxyisovalerate  (default)
   Genes: ilvC [PA14_62130]

11. (R)-2,3-Dihydroxy-3-methylbutanoate:NADP+ oxidoreductase (isomerizing), EC 1.1.1.86
   NADP + 2,3-Dihydroxy-isovalerate <-> NADPH + H+ + 2-Oxo-3-hydroxyisovalerate  (default)
   Genes: ilvC [PA14_62130]

12. L-Isoleucine:NAD+ oxidoreductase(deaminating), EC 1.4.1.9
   H2O + NAD + L-Isoleucine -> NADH + NH3 + H+ + 3MOP  (default)
   Genes: ldh [PA14_19870]

13. L-Valine:pyruvate aminotransferase, EC 2.6.1.66
   Pyruvate + L-Valine <-> L-Alanine + 3-Methyl-2-oxobutanoate  (default)
   Genes: yfbQ [PA14_27500]

Genes: leuC, leuD, leuB, ilvC, ilvD, ldh, yfbQ